Galactose metabolism in an organism or community that the file does not name
Subsystem of SRR9220267.asm1 (Gibbons-Lab/2021_microbiome_course_data), a genome-scale metabolic model of an organism or community that the file does not name. It holds 4 reactions and 3 genes.
The model file names no subsystems; reactions are grouped by the subsystem or pathway that their identifiers have in BiGG, VMH, KEGG or MetaCyc, so a group may be only a fragment of its pathway.

reaction | equation | compartment | EC | gene rule | PMID
Galactose-6-phosphate isomerase | D-Galactose 6-phosphate <=> D-Tagatose 6-phosphate | cytosol | - | k141_46_110 | -
CT6PT | CTP + D-Tagatose 6-phosphate => CDP + H+ + D-Tagatose 1,6-biphosphate | cytosol | - | k141_5_18 | -
UT6PT | D-Tagatose 6-phosphate + UTP => H+ + D-Tagatose 1,6-biphosphate + UDP | cytosol | - | k141_5_18 | -
Galactose 1 phosphate uridylyltransferase | Alpha-D-Galactose 1-phosphate + H+ + UTP <=> Diphosphate + UDPgalactose | cytosol | 2.7.7.10, 2.7.7.64 | k141_246_124 | -